Cardiolipin Biosynthesis CL(20:2(11Z,14Z)/16:0/18:2(9Z,12Z)/22:5(7Z,10Z,13Z,16Z,19Z)) (SMP0661225)

Organism: Rattus norvegicus
Category: Metabolite Pathway / Metabolic
Propagated by homology from SMP

Summary
Cardiolipin (CL) is an important component of the inner mitochondrial membrane where it constitutes about 20% of the total lipid composition. It is essential for the optimal function of numerous enzymes that are involved in mitochondrial energy metabolism (Wikipedia). Cardiolipin biosynthesis occurs mainly in the mitochondria, but there also exists an alternative synthesis route for CDP-diacylglycerol that takes place in the endoplasmic reticulum. This second route may supplement this pathway. All membrane-localized enzymes are coloured dark green in the image. First, dihydroxyacetone phosphate (or glycerone phosphate) from glycolysis is used by the cytosolic enzyme glycerol-3-phosphate dehydrogenase [NAD(+)] to synthesize sn-glycerol 3-phosphate. Second, the mitochondrial outer membrane enzyme glycerol-3-phosphate acyltransferase esterifies an acyl-group to the sn-1 position of sn-glycerol 3-phosphate to form 1-acyl-sn-glycerol 3-phosphate (lysophosphatidic acid or LPA). Third, the enzyme 1-acyl-sn-glycerol-3-phosphate acyltransferase converts LPA into phosphatidic acid (PA or 1,2-diacyl-sn-glycerol 3-phosphate) by esterifying an acyl-group to the sn-2 position of the glycerol backbone. PA is then transferred to the inner mitochondrial membrane to continue cardiolipin synthesis. Fourth, magnesium-dependent phosphatidate cytidylyltransferase catalyzes the conversion of PA into CDP-diacylglycerol. Fifth, CDP-diacylglycerol--glycerol-3-phosphate 3-phosphatidyltransferase synthesizes phosphatidylglycerophosphate (PGP). Sixth, phosphatidylglycerophosphatase and protein-tyrosine phosphatase dephosphorylates PGP to form phosphatidylglycerol (PG). Last, cardiolipin synthase catalyzes the synthesis of cardiolipin by transferring a phosphatidyl group from a second CDP-diacylglycerol to PG. It requires a divalent metal cation cofactor.

References
PMID 15057822, PMID 22673903, PMID 15489334, PMID 15632090